SRR9205933.asm1 (Gibbons-Lab/2021_microbiome_course_data): Lysine biosynthesis
Organism: an organism or community that the file does not name
6 reactions and 4 genes.
The model file names no subsystems; reactions are grouped by the subsystem or pathway that their identifiers have in BiGG, VMH, KEGG or MetaCyc, so a group may be only a fragment of its pathway.

1. Dihydrodipicolinate reductase (NADH) reversible (DHDPRx_r), EC 1.3.1.26
   2,3-Dihydrodipicolinate + H+ + Nicotinamide adenine dinucleotide - reduced → Nicotinamide adenine dinucleotide + 2,3,4,5-Tetrahydrodipicolinate  (cytosol)
   Genes: k141_71_194

2. L-2,3,4,5-tetrahydrodipicolinate N2-acetyltransferase (THPAT), EC 2.3.1.-, 2.3.1.89
   Acetyl-CoA + H2O + 2,3,4,5-Tetrahydrodipicolinate ⇌ Coenzyme A + N-Acetyl-L-2-amino-6-oxopimelate  (cytosol)
   Genes: k141_31_29

3. E N-acetyl-L,L-diaminopimelate aminotransferase (ADAPAT), EC 2.6.1.-
   L-Glutamate + N-Acetyl-L-2-amino-6-oxopimelate ⇌ 2-Oxoglutarate + N6-Acetyl-LL-2,6-diaminoheptanedioate  (cytosol)
   Genes: k141_5_93

4. AACT
   Acetyl-CoA + 2-Oxoglutarate + H2O + 2 H+ ⇌ Coenzyme A + 2 Hydroxybutane 1 2 4 tricarboxylate C7H7O7  (cytosol)
   Genes: k141_59_2

5. HCITI
   2 Hydroxybutane 1 2 4 tricarboxylate C7H7O7 ⇌ Homoisocitrate C7H7O7  (cytosol)

6. HICITD
   Homoisocitrate C7H7O7 + Nicotinamide adenine dinucleotide ⇌ 2 Oxoadipate + CO2 + 3 H+ + Nicotinamide adenine dinucleotide - reduced  (cytosol)
   Genes: k141_59_2

Genes: k141_59_2, k141_5_93, k141_71_194, k141_31_29